modelSCE_Inulinase (edkerk/pcSecYeastSpecies): Transport (part 18 of 40)
Organism: Saccharomyces cerevisiae S288C
9745 reactions and 290 genes.
The model file names no subsystems; reactions are grouped by the subsystem or pathway that their identifiers have in BiGG, VMH, KEGG or MetaCyc, so a group may be only a fragment of its pathway.

4381. export YDR354W subunit from n
   YDR354W_subunit [nucleus] -> YDR354W_subunit [cytoplasm]

4382. YDR367W Signal peptidase
   H2O [cytoplasm] + YDR367W_translocate_3 [cytoplasm] -> YDR367W [endoplasmic reticulum] + YDR367W_sp [endoplasmic reticulum]

4383. YDR367W_export sp to cytosol
   YDR367W_sp [endoplasmic reticulum] -> YDR367W_sp [cytoplasm]

4384. YDR367W_Survaliancecplx formation of misfoled protein_Yos9p_Hrd1p_Hrd3p
   8 Ubiquitin_for_Transfer [cytoplasm] + YDR367W_misf_G5 [endoplasmic reticulum] -> 8 Ubiquitin [cytoplasm] + YDR367W_misf_G6 [cytoplasm]

4385. YDR367W_COPII_common_ERGLA_Sec12p_Sar1p_Sec23p_Sec24p_Erv29p COPII formation
   YDR367W_COP_coated [endoplasmic reticulum] -> YDR367W_COP_coated [cytoplasm]

4386. YDR367W_COPII_common_ERGLA_Ypt1p_Uso1p_bug1p_Bet3p_Bet5p_Trs20p_Trs23p_Trs31p_Trs33p COPII fusion
   H2O [cytoplasm] + GTP [cytoplasm] + YDR367W_COP_coated [cytoplasm] -> H+ [cytoplasm] + phosphate [cytoplasm] + GDP [cytoplasm] + YDR367W [Golgi]

4387. YDR367W mature transportFromGolgiToOthercompartment
   YDR367W_mature [Golgi] -> YDR367W_folding [Golgi membrane]

4388. r_3428_complex_formation
   YDR367W_folding [Golgi membrane] + YKL004W_folding [Golgi] -> r_3428_complex [cytoplasm]

4389. r_3429_complex_formation
   YDR367W_folding [Golgi membrane] + YKL004W_folding [Golgi] -> r_3429_complex [cytoplasm]

4390. r_3430_complex_formation
   YDR367W_folding [Golgi membrane] + YKL004W_folding [Golgi] -> r_3430_complex [cytoplasm]

4391. r_3431_complex_formation
   YDR367W_folding [Golgi membrane] + YKL004W_folding [Golgi] -> r_3431_complex [cytoplasm]

4392. r_3432_complex_formation
   YDR367W_folding [Golgi membrane] + YKL004W_folding [Golgi] -> r_3432_complex [cytoplasm]

4393. r_3433_complex_formation
   YDR367W_folding [Golgi membrane] + YKL004W_folding [Golgi] -> r_3433_complex [cytoplasm]

4394. r_3434_complex_formation
   YDR367W_folding [Golgi membrane] + YKL004W_folding [Golgi] -> r_3434_complex [cytoplasm]

4395. r_3435_complex_formation
   YDR367W_folding [Golgi membrane] + YKL004W_folding [Golgi] -> r_3435_complex [cytoplasm]

4396. r_3436_complex_formation
   YDR367W_folding [Golgi membrane] + YKL004W_folding [Golgi] -> r_3436_complex [cytoplasm]

4397. r_3437_complex_formation
   YDR367W_folding [Golgi membrane] + YKL004W_folding [Golgi] -> r_3437_complex [cytoplasm]

4398. r_3438_complex_formation
   YDR367W_folding [Golgi membrane] + YKL004W_folding [Golgi] -> r_3438_complex [cytoplasm]

4399. r_3439_complex_formation
   YDR367W_folding [Golgi membrane] + YKL004W_folding [Golgi] -> r_3439_complex [cytoplasm]

4400. r_3440_complex_formation
   YDR367W_folding [Golgi membrane] + YKL004W_folding [Golgi] -> r_3440_complex [cytoplasm]

4401. r_3441_complex_formation
   YDR367W_folding [Golgi membrane] + YKL004W_folding [Golgi] -> r_3441_complex [cytoplasm]

4402. r_3442_complex_formation
   YDR367W_folding [Golgi membrane] + YKL004W_folding [Golgi] -> r_3442_complex [cytoplasm]

4403. r_3443_complex_formation
   YDR367W_folding [Golgi membrane] + YKL004W_folding [Golgi] -> r_3443_complex [cytoplasm]

4404. r_3444_complex_formation
   YDR367W_folding [Golgi membrane] + YKL004W_folding [Golgi] -> r_3444_complex [cytoplasm]

4405. r_3445_complex_formation
   YDR367W_folding [Golgi membrane] + YKL004W_folding [Golgi] -> r_3445_complex [cytoplasm]

4406. r_3446_complex_formation
   YDR367W_folding [Golgi membrane] + YKL004W_folding [Golgi] -> r_3446_complex [cytoplasm]

4407. r_3447_complex_formation
   YDR367W_folding [Golgi membrane] + YKL004W_folding [Golgi] -> r_3447_complex [cytoplasm]

4408. r_3448_complex_formation
   YDR367W_folding [Golgi membrane] + YKL004W_folding [Golgi] -> r_3448_complex [cytoplasm]

4409. r_3449_complex_formation
   YDR367W_folding [Golgi membrane] + YKL004W_folding [Golgi] -> r_3449_complex [cytoplasm]

4410. r_3450_complex_formation
   YDR367W_folding [Golgi membrane] + YKL004W_folding [Golgi] -> r_3450_complex [cytoplasm]

4411. r_3451_complex_formation
   YDR367W_folding [Golgi membrane] + YKL004W_folding [Golgi] -> r_3451_complex [cytoplasm]

4412. r_3452_complex_formation
   YDR367W_folding [Golgi membrane] + YKL004W_folding [Golgi] -> r_3452_complex [cytoplasm]

4413. r_3453_complex_formation
   YDR367W_folding [Golgi membrane] + YKL004W_folding [Golgi] -> r_3453_complex [cytoplasm]

4414. r_3454_complex_formation
   YDR367W_folding [Golgi membrane] + YKL004W_folding [Golgi] -> r_3454_complex [cytoplasm]

4415. r_3455_complex_formation
   YDR367W_folding [Golgi membrane] + YKL004W_folding [Golgi] -> r_3455_complex [cytoplasm]

4416. r_3456_complex_formation
   YDR367W_folding [Golgi membrane] + YKL004W_folding [Golgi] -> r_3456_complex [cytoplasm]

4417. r_3457_complex_formation
   YDR367W_folding [Golgi membrane] + YKL004W_folding [Golgi] -> r_3457_complex [cytoplasm]

4418. r_3458_complex_formation
   YDR367W_folding [Golgi membrane] + YKL004W_folding [Golgi] -> r_3458_complex [cytoplasm]

4419. r_3459_complex_formation
   YDR367W_folding [Golgi membrane] + YKL004W_folding [Golgi] -> r_3459_complex [cytoplasm]

4420. r_3460_complex_formation
   YDR367W_folding [Golgi membrane] + YKL004W_folding [Golgi] -> r_3460_complex [cytoplasm]

4421. r_3461_complex_formation
   YDR367W_folding [Golgi membrane] + YKL004W_folding [Golgi] -> r_3461_complex [cytoplasm]

4422. r_3462_complex_formation
   YDR367W_folding [Golgi membrane] + YKL004W_folding [Golgi] -> r_3462_complex [cytoplasm]

4423. r_3463_complex_formation
   YDR367W_folding [Golgi membrane] + YKL004W_folding [Golgi] -> r_3463_complex [cytoplasm]

4424. r_3464_complex_formation
   YDR367W_folding [Golgi membrane] + YKL004W_folding [Golgi] -> r_3464_complex [cytoplasm]

4425. r_3465_complex_formation
   YDR367W_folding [Golgi membrane] + YKL004W_folding [Golgi] -> r_3465_complex [cytoplasm]

4426. r_3466_complex_formation
   YDR367W_folding [Golgi membrane] + YKL004W_folding [Golgi] -> r_3466_complex [cytoplasm]

4427. r_3467_complex_formation
   YDR367W_folding [Golgi membrane] + YKL004W_folding [Golgi] -> r_3467_complex [cytoplasm]

4428. r_3468_complex_formation
   YDR367W_folding [Golgi membrane] + YKL004W_folding [Golgi] -> r_3468_complex [cytoplasm]

4429. r_3469_complex_formation
   YDR367W_folding [Golgi membrane] + YKL004W_folding [Golgi] -> r_3469_complex [cytoplasm]

4430. r_3470_complex_formation
   YDR367W_folding [Golgi membrane] + YKL004W_folding [Golgi] -> r_3470_complex [cytoplasm]

4431. r_3471_complex_formation
   YDR367W_folding [Golgi membrane] + YKL004W_folding [Golgi] -> r_3471_complex [cytoplasm]

4432. r_3472_complex_formation
   YDR367W_folding [Golgi membrane] + YKL004W_folding [Golgi] -> r_3472_complex [cytoplasm]

4433. r_3473_complex_formation
   YDR367W_folding [Golgi membrane] + YKL004W_folding [Golgi] -> r_3473_complex [cytoplasm]

4434. r_3474_complex_formation
   YDR367W_folding [Golgi membrane] + YKL004W_folding [Golgi] -> r_3474_complex [cytoplasm]

4435. r_3475_complex_formation
   YDR367W_folding [Golgi membrane] + YKL004W_folding [Golgi] -> r_3475_complex [cytoplasm]

4436. r_3476_complex_formation
   YDR367W_folding [Golgi membrane] + YKL004W_folding [Golgi] -> r_3476_complex [cytoplasm]

4437. r_3477_complex_formation
   YDR367W_folding [Golgi membrane] + YKL004W_folding [Golgi] -> r_3477_complex [cytoplasm]

4438. YDR371W Signal peptidase
   H2O [cytoplasm] + YDR371W_translocate_3 [cytoplasm] -> YDR371W [endoplasmic reticulum] + YDR371W_sp [endoplasmic reticulum]

4439. YDR371W_export sp to cytosol
   YDR371W_sp [endoplasmic reticulum] -> YDR371W_sp [cytoplasm]

4440. YDR371W_M9_Survaliancecplx formation of misfoled protein_Yos9p_Hrd1p_Hrd3p
   8 Ubiquitin_for_Transfer [cytoplasm] + YDR371W_M9_misf_G5 [endoplasmic reticulum] -> 8 Ubiquitin [cytoplasm] + YDR371W_M9_misf_G6 [cytoplasm]

4441. YDR371W M9 ERAD sec Dsk2p Rad23p Png1p Uba1p complex
   YDR371W_M9_misf_G6 [cytoplasm] -> 8 N-acetyl-alpha-D-glucosamine 1-phosphate [cytoplasm] + 28 D-mannose [endoplasmic reticulum] + YDR371W_misfolding [cytoplasm]

4442. YDR371W_M8_COPII_common_ERGLA_Sec12p_Sar1p_Sec23p_Sec24p_Erv29p COPII formation
   YDR371W_M8_COP_coated [endoplasmic reticulum] -> YDR371W_M8_COP_coated [cytoplasm]

4443. YDR371W_M8_COPII_common_ERGLA_Ypt1p_Uso1p_bug1p_Bet3p_Bet5p_Trs20p_Trs23p_Trs31p_Trs33p COPII fusion
   H2O [cytoplasm] + GTP [cytoplasm] + YDR371W_M8_COP_coated [cytoplasm] -> H+ [cytoplasm] + phosphate [cytoplasm] + GDP [cytoplasm] + YDR371W_M8 [Golgi]

4444. YDR371W M8 GNG G4 mature HDSVI Arf1p Pep12p Swa2p Chc1p Clc1p Apl4p Apl2p Apm1p Aps1p
   H2O [cytoplasm] + GTP [cytoplasm] + YDR371W_M8_GNG_G4_mature [Golgi] -> H+ [cytoplasm] + phosphate [cytoplasm] + GDP [cytoplasm] + YDR371W_M8_GNG_G4_mature [cell envelope]

4445. YDR371W M8 GNG G4 mature HDSVII Vps1p Chc1p Clc1p
   H2O [cytoplasm] + GTP [cytoplasm] + YDR371W_M8_GNG_G4_mature [cell envelope] -> H+ [cytoplasm] + phosphate [cytoplasm] + GDP [cytoplasm] + YDR371W_folding [extracellular]

4446. r_4331_1_fwd_complex_formation
   YDR371W_folding [extracellular] -> r_4331_1_fwd_complex [cytoplasm]

4447. r_4331_1_rvs_complex_formation
   YDR371W_folding [extracellular] -> r_4331_1_rvs_complex [cytoplasm]

4448. YDR373W_Post_translation_PSTA_sec_BIP_NEFS_complex
   5 H2O [cytoplasm] + 5 ATP [cytoplasm] + YDR373W_translocate_3 [cytoplasm] -> 5 H+ [cytoplasm] + 5 phosphate [cytoplasm] + 5 ADP [cytoplasm] + YDR373W [endoplasmic reticulum]

4449. YDR373W_Survaliancecplx formation of misfoled protein_Yos9p_Hrd1p_Hrd3p
   8 Ubiquitin_for_Transfer [cytoplasm] + YDR373W_misf_G5 [endoplasmic reticulum] -> 8 Ubiquitin [cytoplasm] + YDR373W_misf_G6 [cytoplasm]

4450. YDR373W_COPII_common_ERGLA_Sec12p_Sar1p_Sec23p_Sec24p_Erv29p COPII formation
   YDR373W_COP_coated [endoplasmic reticulum] -> YDR373W_COP_coated [cytoplasm]

4451. YDR373W_COPII_common_ERGLA_Ypt1p_Uso1p_bug1p_Bet3p_Bet5p_Trs20p_Trs23p_Trs31p_Trs33p COPII fusion
   H2O [cytoplasm] + GTP [cytoplasm] + YDR373W_COP_coated [cytoplasm] -> H+ [cytoplasm] + phosphate [cytoplasm] + GDP [cytoplasm] + YDR373W [Golgi]

4452. YDR373W mature LDSV Arf1p Sec3p Sec5p Sec6p Sec8p Sec10p Sec15p Exo70p Exo84p Sec4p Chc1p Clc1p
   H2O [cytoplasm] + GTP [cytoplasm] + YDR373W_mature [Golgi] -> H+ [cytoplasm] + phosphate [cytoplasm] + GDP [cytoplasm] + YDR373W_folding [cell envelope]

4453. r_2836_complex_formation
   YDR373W_folding [cell envelope] + YNL267W_folding [nucleus] -> r_2836_complex [cytoplasm]

4454. r_2837_complex_formation
   YDR373W_folding [cell envelope] + YNL267W_folding [nucleus] -> r_2837_complex [cytoplasm]

4455. r_2838_complex_formation
   YDR373W_folding [cell envelope] + YNL267W_folding [nucleus] -> r_2838_complex [cytoplasm]

4456. r_2839_complex_formation
   YDR373W_folding [cell envelope] + YNL267W_folding [nucleus] -> r_2839_complex [cytoplasm]

4457. r_2840_complex_formation
   YDR373W_folding [cell envelope] + YNL267W_folding [nucleus] -> r_2840_complex [cytoplasm]

4458. r_2841_complex_formation
   YDR373W_folding [cell envelope] + YNL267W_folding [nucleus] -> r_2841_complex [cytoplasm]

4459. r_2842_complex_formation
   YDR373W_folding [cell envelope] + YNL267W_folding [nucleus] -> r_2842_complex [cytoplasm]

4460. r_2843_complex_formation
   YDR373W_folding [cell envelope] + YNL267W_folding [nucleus] -> r_2843_complex [cytoplasm]

4461. Importing YDR376W into m
   YDR376W_peptide [cytoplasm] -> YDR376W_peptide [mitochondrion]

4462. export YDR376W subunit from m
   YDR376W_subunit [mitochondrion] -> YDR376W_subunit [cytoplasm]

4463. Importing YDR377W into m
   YDR377W_peptide [cytoplasm] -> YDR377W_peptide [mitochondrion]

4464. export YDR377W subunit from m
   YDR377W_subunit [mitochondrion] -> YDR377W_subunit [cytoplasm]

4465. YDR384C_Post_translation_PSTA_sec_BIP_NEFS_complex
   7 H2O [cytoplasm] + 7 ATP [cytoplasm] + YDR384C_translocate_3 [cytoplasm] -> 7 H+ [cytoplasm] + 7 phosphate [cytoplasm] + 7 ADP [cytoplasm] + YDR384C [endoplasmic reticulum]

4466. YDR384C_Survaliancecplx formation of misfoled protein_Yos9p_Hrd1p_Hrd3p
   8 Ubiquitin_for_Transfer [cytoplasm] + YDR384C_misf_G5 [endoplasmic reticulum] -> 8 Ubiquitin [cytoplasm] + YDR384C_misf_G6 [cytoplasm]

4467. YDR384C_COPII_common_ERGLA_Sec12p_Sar1p_Sec23p_Sec24p_Erv29p COPII formation
   YDR384C_COP_coated [endoplasmic reticulum] -> YDR384C_COP_coated [cytoplasm]

4468. YDR384C_COPII_common_ERGLA_Ypt1p_Uso1p_bug1p_Bet3p_Bet5p_Trs20p_Trs23p_Trs31p_Trs33p COPII fusion
   H2O [cytoplasm] + GTP [cytoplasm] + YDR384C_COP_coated [cytoplasm] -> H+ [cytoplasm] + phosphate [cytoplasm] + GDP [cytoplasm] + YDR384C [Golgi]

4469. YDR384C mature LDSV Arf1p Sec3p Sec5p Sec6p Sec8p Sec10p Sec15p Exo70p Exo84p Sec4p Chc1p Clc1p
   H2O [cytoplasm] + GTP [cytoplasm] + YDR384C_mature [Golgi] -> H+ [cytoplasm] + phosphate [cytoplasm] + GDP [cytoplasm] + YDR384C_folding [cell envelope]

4470. r_1115_1_fwd_complex_formation
   YDR384C_folding [cell envelope] -> r_1115_1_fwd_complex [cytoplasm]

4471. r_1115_1_rvs_complex_formation
   YDR384C_folding [cell envelope] -> r_1115_1_rvs_complex [cytoplasm]

4472. YDR387C_Post_translation_PSTA_sec_BIP_NEFS_complex
   14 H2O [cytoplasm] + 14 ATP [cytoplasm] + YDR387C_translocate_3 [cytoplasm] -> 14 H+ [cytoplasm] + 14 phosphate [cytoplasm] + 14 ADP [cytoplasm] + YDR387C [endoplasmic reticulum]

4473. YDR387C_Survaliancecplx formation of misfoled protein_Yos9p_Hrd1p_Hrd3p
   8 Ubiquitin_for_Transfer [cytoplasm] + YDR387C_misf_G5 [endoplasmic reticulum] -> 8 Ubiquitin [cytoplasm] + YDR387C_misf_G6 [cytoplasm]

4474. YDR387C_COPII_common_ERGLA_Sec12p_Sar1p_Sec23p_Sec24p_Erv29p COPII formation
   YDR387C_COP_coated [endoplasmic reticulum] -> YDR387C_COP_coated [cytoplasm]

4475. YDR387C_COPII_common_ERGLA_Ypt1p_Uso1p_bug1p_Bet3p_Bet5p_Trs20p_Trs23p_Trs31p_Trs33p COPII fusion
   H2O [cytoplasm] + GTP [cytoplasm] + YDR387C_COP_coated [cytoplasm] -> H+ [cytoplasm] + phosphate [cytoplasm] + GDP [cytoplasm] + YDR387C [Golgi]

4476. YDR387C mature LDSV Arf1p Sec3p Sec5p Sec6p Sec8p Sec10p Sec15p Exo70p Exo84p Sec4p Chc1p Clc1p
   H2O [cytoplasm] + GTP [cytoplasm] + YDR387C_mature [Golgi] -> H+ [cytoplasm] + phosphate [cytoplasm] + GDP [cytoplasm] + YDR387C_folding [cell envelope]

4477. r_1166_20_complex_formation
   YDR387C_folding [cell envelope] -> r_1166_20_complex [cytoplasm]

4478. Importing YDR408C into n
   YDR408C_peptide [cytoplasm] -> YDR408C_peptide [nucleus]

4479. export YDR408C subunit from n
   YDR408C_subunit [nucleus] -> YDR408C_subunit [cytoplasm]

4480. YDR437W Signal peptidase
   H2O [cytoplasm] + YDR437W_translocate_3 [cytoplasm] -> YDR437W [endoplasmic reticulum] + YDR437W_sp [endoplasmic reticulum]

4481. YDR437W_export sp to cytosol
   YDR437W_sp [endoplasmic reticulum] -> YDR437W_sp [cytoplasm]

4482. YDR437W_GPI_removes the acyl chain from the inositol_Bst1p
   YDR437W_GPI_G1 [endoplasmic reticulum] -> palmitate [endoplasmic reticulum membrane] + YDR437W_GPI_G2 [endoplasmic reticulum]

4483. YDR437W GPI G6 ERADM sec Sbh1p Sss1p Ssh1p Cdc48p Ubx2p Ufd1p Npl4p complex
   8 Ubiquitin_for_Transfer [cytoplasm] + YDR437W_GPI_G6_misf_G5 [endoplasmic reticulum] -> 8 Ubiquitin [cytoplasm] + YDR437W_GPI_G6_misf_G6 [cytoplasm]

4484. YDR437W_GPI_G6_COPII_GPI_ERGLB_Sec13p_Sec31p_Sec16p_Sed4p_Sec5p_Sec17p COPII formation
   YDR437W_GPI_G6_GPI_G1_COP [endoplasmic reticulum] -> YDR437W_GPI_G6_GPI_G2_COP [cytoplasm]

4485. YDR437W_GPI_G6_COPII_GPI_ERGLB_Ypt1p_Uso1p_bug1p_Bet3p_Bet5p_Trs20p_Trs23p_Trs31p_Trs33p COPII fusion
   H2O [cytoplasm] + GTP [cytoplasm] + YDR437W_GPI_G6_GPI_G2_COP [cytoplasm] -> H+ [cytoplasm] + phosphate [cytoplasm] + GDP [cytoplasm] + YDR437W_GPI_G6 [Golgi]

4486. YDR437W GPI G6 mature GLER COPI formation Arf1p Gea1p Gea2p Rer1p Erd2p Cop1p Sec26p Sec27p Sec21p Ret2p Sec28p Ret3p
   2 H2O [cytoplasm] + 2 GTP [cytoplasm] + YDR437W_GPI_G6_mature [Golgi] -> 2 H+ [cytoplasm] + 2 phosphate [cytoplasm] + 2 GDP [cytoplasm] + YDR437W_GPI_G6_mature_COPI_G1 [cytoplasm]

4487. YDR437W GPI G6 mature GLER COPI uncoating and fission Rer1p Ret2p Cop1p Sec27p Sec21p Bet1p
   YDR437W_GPI_G6_mature_COPI_G1 [cytoplasm] -> YDR437W_mature [endoplasmic reticulum]

4488. YDR437W_GPI_G6_mature_GLER3_final demand
   YDR437W_mature [endoplasmic reticulum] -> YDR437W_folding [endoplasmic reticulum membrane]

4489. r_4234_fwd_complex_formation
   YDR437W_folding [endoplasmic reticulum membrane] + YGR216C_folding [cytoplasm] + YNL038W_folding [cytoplasm] + YPL076W_folding [cytoplasm] + YPL175W_folding [endoplasmic reticulum membrane] + YPL096C_A_folding [endoplasmic reticulum membrane] -> r_4234_fwd_complex [cytoplasm]

4490. r_4234_rvs_complex_formation
   YDR437W_folding [endoplasmic reticulum membrane] + YGR216C_folding [cytoplasm] + YNL038W_folding [cytoplasm] + YPL076W_folding [cytoplasm] + YPL175W_folding [endoplasmic reticulum membrane] + YPL096C_A_folding [endoplasmic reticulum membrane] -> r_4234_rvs_complex [cytoplasm]

4491. r_4701_complex_formation
   YDR437W_folding [endoplasmic reticulum membrane] + YGR216C_folding [cytoplasm] + YNL038W_folding [cytoplasm] + YPL076W_folding [cytoplasm] + YPL175W_folding [endoplasmic reticulum membrane] + YPL096C_A_folding [endoplasmic reticulum membrane] -> r_4701_complex [cytoplasm]

4492. Importing YDR440W into n
   YDR440W_peptide [cytoplasm] -> YDR440W_peptide [nucleus]

4493. export YDR440W subunit from n
   YDR440W_subunit [nucleus] -> YDR440W_subunit [cytoplasm]

4494. YDR452W Signal peptidase
   H2O [cytoplasm] + YDR452W_translocate_3 [cytoplasm] -> YDR452W [endoplasmic reticulum] + YDR452W_sp [endoplasmic reticulum]

4495. YDR452W_export sp to cytosol
   YDR452W_sp [endoplasmic reticulum] -> YDR452W_sp [cytoplasm]

4496. YDR452W_M9_Survaliancecplx formation of misfoled protein_Yos9p_Hrd1p_Hrd3p
   8 Ubiquitin_for_Transfer [cytoplasm] + YDR452W_M9_misf_G5 [endoplasmic reticulum] -> 8 Ubiquitin [cytoplasm] + YDR452W_M9_misf_G6 [cytoplasm]

4497. YDR452W M9 ERAD sec Dsk2p Rad23p Png1p Uba1p complex
   YDR452W_M9_misf_G6 [cytoplasm] -> 6 N-acetyl-alpha-D-glucosamine 1-phosphate [cytoplasm] + 21 D-mannose [endoplasmic reticulum] + YDR452W_misfolding [cytoplasm]

4498. YDR452W_M8_COPII_common_ERGLA_Sec12p_Sar1p_Sec23p_Sec24p_Erv29p COPII formation
   YDR452W_M8_COP_coated [endoplasmic reticulum] -> YDR452W_M8_COP_coated [cytoplasm]

4499. YDR452W_M8_COPII_common_ERGLA_Ypt1p_Uso1p_bug1p_Bet3p_Bet5p_Trs20p_Trs23p_Trs31p_Trs33p COPII fusion
   H2O [cytoplasm] + GTP [cytoplasm] + YDR452W_M8_COP_coated [cytoplasm] -> H+ [cytoplasm] + phosphate [cytoplasm] + GDP [cytoplasm] + YDR452W_M8 [Golgi]

4500. YDR452W_M8_GNG_G4_mature_Direct vacuol transit pathway_Apl6p_Aps3p_Apm3p_Apl5p_Vam3p_Clc1p_Chc1p_Arf1p_Swa2p_Vps1p
   4 H2O [cytoplasm] + 4 GTP [cytoplasm] + YDR452W_M8_GNG_G4_mature [Golgi] -> 4 H+ [cytoplasm] + 4 phosphate [cytoplasm] + 4 GDP [cytoplasm] + YDR452W_folding [vacuolar membrane]

4501. r_4333_2_fwd_complex_formation
   YDR452W_folding [vacuolar membrane] -> r_4333_2_fwd_complex [cytoplasm]

4502. r_4333_2_rvs_complex_formation
   YDR452W_folding [vacuolar membrane] -> r_4333_2_rvs_complex [cytoplasm]

4503. r_4335_complex_formation
   YDR452W_folding [vacuolar membrane] -> r_4335_complex [cytoplasm]

4504. r_4403_2_complex_formation
   YDR452W_folding [vacuolar membrane] -> r_4403_2_complex [cytoplasm]

4505. YDR453C_Post_translation_PSTA_sec_BIP_NEFS_complex
   5 H2O [cytoplasm] + 5 ATP [cytoplasm] + YDR453C_translocate_3 [cytoplasm] -> 5 H+ [cytoplasm] + 5 phosphate [cytoplasm] + 5 ADP [cytoplasm] + YDR453C [endoplasmic reticulum]

4506. YDR453C_DSB_Survaliancecplx formation of misfoled protein_Yos9p_Hrd1p_Hrd3p
   8 Ubiquitin_for_Transfer [cytoplasm] + YDR453C_DSB_misf_G5 [endoplasmic reticulum] -> 8 Ubiquitin [cytoplasm] + YDR453C_DSB_misf_G6 [cytoplasm]

4507. YDR453C_DSB_COPII_common_ERGLA_Sec12p_Sar1p_Sec23p_Sec24p_Erv29p COPII formation
   YDR453C_DSB_COP_coated [endoplasmic reticulum] -> YDR453C_DSB_COP_coated [cytoplasm]

4508. YDR453C_DSB_COPII_common_ERGLA_Ypt1p_Uso1p_bug1p_Bet3p_Bet5p_Trs20p_Trs23p_Trs31p_Trs33p COPII fusion
   H2O [cytoplasm] + GTP [cytoplasm] + YDR453C_DSB_COP_coated [cytoplasm] -> H+ [cytoplasm] + phosphate [cytoplasm] + GDP [cytoplasm] + YDR453C_DSB [Golgi]

4509. YDR453C DSB mature transportFromGolgiToOthercompartment
   YDR453C_DSB_mature [Golgi] -> YDR453C_folding [cytoplasm]

4510. r_0550_1_complex_formation
   10 YDR453C_folding [cytoplasm] + 2 YGR209C_folding [Golgi membrane] -> r_0550_1_complex [cytoplasm]

4511. r_0550_2_complex_formation
   10 YDR453C_folding [cytoplasm] + YLR043C_folding [Golgi membrane] -> r_0550_2_complex [cytoplasm]

4512. Importing YDR454C into n
   YDR454C_peptide [cytoplasm] -> YDR454C_peptide [nucleus]

4513. export YDR454C subunit from n
   YDR454C_subunit [nucleus] -> YDR454C_subunit [cytoplasm]

4514. YDR456W Signal peptidase
   H2O [cytoplasm] + YDR456W_translocate_3 [cytoplasm] -> YDR456W [endoplasmic reticulum] + YDR456W_sp [endoplasmic reticulum]

4515. YDR456W_export sp to cytosol
   YDR456W_sp [endoplasmic reticulum] -> YDR456W_sp [cytoplasm]

4516. YDR456W M9 ERADM sec Sbh1p Sss1p Ssh1p Cdc48p Ubx2p Ufd1p Npl4p complex
   8 Ubiquitin_for_Transfer [cytoplasm] + YDR456W_M9_misf_G5 [endoplasmic reticulum] -> 8 Ubiquitin [cytoplasm] + YDR456W_M9_misf_G6 [cytoplasm]

4517. YDR456W M9 ERAD sec Dsk2p Rad23p Png1p Uba1p complex
   YDR456W_M9_misf_G6 [cytoplasm] -> 8 N-acetyl-alpha-D-glucosamine 1-phosphate [cytoplasm] + 28 D-mannose [endoplasmic reticulum] + YDR456W_misfolding [cytoplasm]

4518. YDR456W_M8_COPII_common_ERGLA_Sec12p_Sar1p_Sec23p_Sec24p_Erv29p COPII formation
   YDR456W_M8_COP_coated [endoplasmic reticulum] -> YDR456W_M8_COP_coated [cytoplasm]

4519. YDR456W_M8_COPII_common_ERGLA_Ypt1p_Uso1p_bug1p_Bet3p_Bet5p_Trs20p_Trs23p_Trs31p_Trs33p COPII fusion
   H2O [cytoplasm] + GTP [cytoplasm] + YDR456W_M8_COP_coated [cytoplasm] -> H+ [cytoplasm] + phosphate [cytoplasm] + GDP [cytoplasm] + YDR456W_M8 [Golgi]

4520. YDR456W M8 GNG G4 mature GLER COPI formation Arf1p Gea1p Gea2p Rer1p Erd2p Cop1p Sec26p Sec27p Sec21p Ret2p Sec28p Ret3p
   2 H2O [cytoplasm] + 2 GTP [cytoplasm] + YDR456W_M8_GNG_G4_mature [Golgi] -> 2 H+ [cytoplasm] + 2 phosphate [cytoplasm] + 2 GDP [cytoplasm] + YDR456W_M8_GNG_G4_mature_COPI_G1 [cytoplasm]

4521. YDR456W M8 GNG G4 mature GLER COPI uncoating and fission Rer1p Ret2p Cop1p Sec27p Sec21p Bet1p
   YDR456W_M8_GNG_G4_mature_COPI_G1 [cytoplasm] -> YDR456W_mature [endoplasmic reticulum]

4522. YDR456W_M8_GNG_G4_mature_GLER3_final demand
   YDR456W_mature [endoplasmic reticulum] -> YDR456W_folding [endoplasmic reticulum membrane]

4523. r_1249_1_fwd_complex_formation
   YDR456W_folding [endoplasmic reticulum membrane] -> r_1249_1_fwd_complex [cytoplasm]

4524. r_1249_1_rvs_complex_formation
   YDR456W_folding [endoplasmic reticulum membrane] -> r_1249_1_rvs_complex [cytoplasm]

4525. r_1258_1_fwd_complex_formation
   YDR456W_folding [endoplasmic reticulum membrane] -> r_1258_1_fwd_complex [cytoplasm]

4526. r_1258_1_rvs_complex_formation
   YDR456W_folding [endoplasmic reticulum membrane] -> r_1258_1_rvs_complex [cytoplasm]

4527. YDR481C_Post_translation_PSTA_sec_BIP_NEFS_complex
   14 H2O [cytoplasm] + 14 ATP [cytoplasm] + YDR481C_translocate_3 [cytoplasm] -> 14 H+ [cytoplasm] + 14 phosphate [cytoplasm] + 14 ADP [cytoplasm] + YDR481C [endoplasmic reticulum]

4528. YDR481C_M9_Survaliancecplx formation of misfoled protein_Yos9p_Hrd1p_Hrd3p
   8 Ubiquitin_for_Transfer [cytoplasm] + YDR481C_M9_misf_G5 [endoplasmic reticulum] -> 8 Ubiquitin [cytoplasm] + YDR481C_M9_misf_G6 [cytoplasm]

4529. YDR481C M9 ERAD sec Dsk2p Rad23p Png1p Uba1p complex
   YDR481C_M9_misf_G6 [cytoplasm] -> 4 N-acetyl-alpha-D-glucosamine 1-phosphate [cytoplasm] + 14 D-mannose [endoplasmic reticulum] + YDR481C_misfolding [cytoplasm]

4530. YDR481C_M8_COPII_common_ERGLA_Sec12p_Sar1p_Sec23p_Sec24p_Erv29p COPII formation
   YDR481C_M8_COP_coated [endoplasmic reticulum] -> YDR481C_M8_COP_coated [cytoplasm]

4531. YDR481C_M8_COPII_common_ERGLA_Ypt1p_Uso1p_bug1p_Bet3p_Bet5p_Trs20p_Trs23p_Trs31p_Trs33p COPII fusion
   H2O [cytoplasm] + GTP [cytoplasm] + YDR481C_M8_COP_coated [cytoplasm] -> H+ [cytoplasm] + phosphate [cytoplasm] + GDP [cytoplasm] + YDR481C_M8 [Golgi]

4532. YDR481C M8 GNG G4 mature CPYI Gga1p Gga2p Arf1p Apl4p Apl2p Apm1p Aps1p Chc1p Clc1p Pep12p Vps45p Vps5p Swa2p
   4 H2O [cytoplasm] + 4 GTP [cytoplasm] + YDR481C_M8_GNG_G4_mature [Golgi] -> 4 H+ [cytoplasm] + 4 phosphate [cytoplasm] + 4 GDP [cytoplasm] + YDR481C_M8_GNG_G4_mature_CPY_G1 [vacuole]

4533. YDR481C M8 GNG G4 mature CPYII Vps4p Vps27p Apl6p Aps3p Apm3p Apl5p Vam3p
   H2O [cytoplasm] + ATP [cytoplasm] + YDR481C_M8_GNG_G4_mature_CPY_G1 [vacuole] -> H+ [cytoplasm] + phosphate [cytoplasm] + ADP [cytoplasm] + YDR481C_folding [vacuole]

4534. r_0188_complex_formation
   YDR481C_folding [vacuole] -> r_0188_complex [cytoplasm]

4535. YDR483W Signal peptidase
   H2O [cytoplasm] + YDR483W_translocate_3 [cytoplasm] -> YDR483W [endoplasmic reticulum] + YDR483W_sp [endoplasmic reticulum]

4536. YDR483W_export sp to cytosol
   YDR483W_sp [endoplasmic reticulum] -> YDR483W_sp [cytoplasm]

4537. YDR483W_M9_Survaliancecplx formation of misfoled protein_Yos9p_Hrd1p_Hrd3p
   8 Ubiquitin_for_Transfer [cytoplasm] + YDR483W_M9_misf_G5 [endoplasmic reticulum] -> 8 Ubiquitin [cytoplasm] + YDR483W_M9_misf_G6 [cytoplasm]

4538. YDR483W M9 ERAD sec Dsk2p Rad23p Png1p Uba1p complex
   YDR483W_M9_misf_G6 [cytoplasm] -> 2 N-acetyl-alpha-D-glucosamine 1-phosphate [cytoplasm] + 7 D-mannose [endoplasmic reticulum] + YDR483W_misfolding [cytoplasm]

4539. YDR483W_M8_COPII_common_ERGLA_Sec12p_Sar1p_Sec23p_Sec24p_Erv29p COPII formation
   YDR483W_M8_COP_coated [endoplasmic reticulum] -> YDR483W_M8_COP_coated [cytoplasm]

4540. YDR483W_M8_COPII_common_ERGLA_Ypt1p_Uso1p_bug1p_Bet3p_Bet5p_Trs20p_Trs23p_Trs31p_Trs33p COPII fusion
   H2O [cytoplasm] + GTP [cytoplasm] + YDR483W_M8_COP_coated [cytoplasm] -> H+ [cytoplasm] + phosphate [cytoplasm] + GDP [cytoplasm] + YDR483W_M8 [Golgi]

4541. YDR483W M8 GNG G4 mature transportFromGolgiToOthercompartment
   YDR483W_M8_GNG_G4_mature [Golgi] -> YDR483W_folding [Golgi membrane]

4542. r_0192_3_complex_formation
   2 YDR483W_folding [Golgi membrane] -> r_0192_3_complex [cytoplasm]

4543. sec_Kre2p_ktr1p_ktr3p_complex_formation
   YBR205W_folding [cytoplasm] + YDR483W_folding [Golgi membrane] + YOR099W_folding [Golgi membrane] -> sec_Kre2p_ktr1p_ktr3p_complex [Golgi membrane]

4544. Importing YDR487C into m
   YDR487C_peptide [cytoplasm] -> YDR487C_peptide [mitochondrion]

4545. export YDR487C subunit from m
   YDR487C_subunit [mitochondrion] -> YDR487C_subunit [cytoplasm]

4546. YDR497C_Post_translation_PSTA_sec_BIP_NEFS_complex
   15 H2O [cytoplasm] + 15 ATP [cytoplasm] + YDR497C_translocate_3 [cytoplasm] -> 15 H+ [cytoplasm] + 15 phosphate [cytoplasm] + 15 ADP [cytoplasm] + YDR497C [endoplasmic reticulum]

4547. YDR497C_M9_Survaliancecplx formation of misfoled protein_Yos9p_Hrd1p_Hrd3p
   8 Ubiquitin_for_Transfer [cytoplasm] + YDR497C_M9_misf_G5 [endoplasmic reticulum] -> 8 Ubiquitin [cytoplasm] + YDR497C_M9_misf_G6 [cytoplasm]

4548. YDR497C M9 ERAD sec Dsk2p Rad23p Png1p Uba1p complex
   YDR497C_M9_misf_G6 [cytoplasm] -> 2 N-acetyl-alpha-D-glucosamine 1-phosphate [cytoplasm] + 7 D-mannose [endoplasmic reticulum] + YDR497C_misfolding [cytoplasm]

4549. YDR497C_M8_COPII_common_ERGLA_Sec12p_Sar1p_Sec23p_Sec24p_Erv29p COPII formation
   YDR497C_M8_COP_coated [endoplasmic reticulum] -> YDR497C_M8_COP_coated [cytoplasm]

4550. YDR497C_M8_COPII_common_ERGLA_Ypt1p_Uso1p_bug1p_Bet3p_Bet5p_Trs20p_Trs23p_Trs31p_Trs33p COPII fusion
   H2O [cytoplasm] + GTP [cytoplasm] + YDR497C_M8_COP_coated [cytoplasm] -> H+ [cytoplasm] + phosphate [cytoplasm] + GDP [cytoplasm] + YDR497C_M8 [Golgi]

4551. YDR497C M8 GNG G4 mature LDSV Arf1p Sec3p Sec5p Sec6p Sec8p Sec10p Sec15p Exo70p Exo84p Sec4p Chc1p Clc1p
   H2O [cytoplasm] + GTP [cytoplasm] + YDR497C_M8_GNG_G4_mature [Golgi] -> H+ [cytoplasm] + phosphate [cytoplasm] + GDP [cytoplasm] + YDR497C_folding [cell envelope]

4552. r_1177_1_complex_formation
   YDR497C_folding [cell envelope] -> r_1177_1_complex [cytoplasm]

4553. YDR503C Signal peptidase
   H2O [cytoplasm] + YDR503C_translocate_3 [cytoplasm] -> YDR503C [endoplasmic reticulum] + YDR503C_sp [endoplasmic reticulum]

4554. YDR503C_export sp to cytosol
   YDR503C_sp [endoplasmic reticulum] -> YDR503C_sp [cytoplasm]

4555. YDR503C_Survaliancecplx formation of misfoled protein_Yos9p_Hrd1p_Hrd3p
   8 Ubiquitin_for_Transfer [cytoplasm] + YDR503C_misf_G5 [endoplasmic reticulum] -> 8 Ubiquitin [cytoplasm] + YDR503C_misf_G6 [cytoplasm]

4556. YDR503C_COPII_common_ERGLA_Sec12p_Sar1p_Sec23p_Sec24p_Erv29p COPII formation
   YDR503C_COP_coated [endoplasmic reticulum] -> YDR503C_COP_coated [cytoplasm]

4557. YDR503C_COPII_common_ERGLA_Ypt1p_Uso1p_bug1p_Bet3p_Bet5p_Trs20p_Trs23p_Trs31p_Trs33p COPII fusion
   H2O [cytoplasm] + GTP [cytoplasm] + YDR503C_COP_coated [cytoplasm] -> H+ [cytoplasm] + phosphate [cytoplasm] + GDP [cytoplasm] + YDR503C [Golgi]

4558. YDR503C mature LDSV Arf1p Sec3p Sec5p Sec6p Sec8p Sec10p Sec15p Exo70p Exo84p Sec4p Chc1p Clc1p
   H2O [cytoplasm] + GTP [cytoplasm] + YDR503C_mature [Golgi] -> H+ [cytoplasm] + phosphate [cytoplasm] + GDP [cytoplasm] + YDR503C_folding [cell envelope]

4559. r_2360_complex_formation
   YDR503C_folding [cell envelope] -> r_2360_complex [cytoplasm]

4560. r_2361_complex_formation
   YDR503C_folding [cell envelope] -> r_2361_complex [cytoplasm]

4561. r_2362_complex_formation
   YDR503C_folding [cell envelope] -> r_2362_complex [cytoplasm]

4562. r_2363_complex_formation
   YDR503C_folding [cell envelope] -> r_2363_complex [cytoplasm]

4563. r_2364_complex_formation
   YDR503C_folding [cell envelope] -> r_2364_complex [cytoplasm]

4564. r_2365_complex_formation
   YDR503C_folding [cell envelope] -> r_2365_complex [cytoplasm]

4565. r_2366_complex_formation
   YDR503C_folding [cell envelope] -> r_2366_complex [cytoplasm]

4566. r_2367_complex_formation
   YDR503C_folding [cell envelope] -> r_2367_complex [cytoplasm]

4567. r_3232_complex_formation
   YDR503C_folding [cell envelope] -> r_3232_complex [cytoplasm]

4568. r_3233_complex_formation
   YDR503C_folding [cell envelope] -> r_3233_complex [cytoplasm]

4569. r_3234_complex_formation
   YDR503C_folding [cell envelope] -> r_3234_complex [cytoplasm]

4570. r_3235_complex_formation
   YDR503C_folding [cell envelope] -> r_3235_complex [cytoplasm]

4571. r_3236_complex_formation
   YDR503C_folding [cell envelope] -> r_3236_complex [cytoplasm]

4572. r_3237_complex_formation
   YDR503C_folding [cell envelope] -> r_3237_complex [cytoplasm]

4573. r_3238_complex_formation
   YDR503C_folding [cell envelope] -> r_3238_complex [cytoplasm]

4574. r_3239_complex_formation
   YDR503C_folding [cell envelope] -> r_3239_complex [cytoplasm]

4575. r_3248_complex_formation
   YDR503C_folding [cell envelope] -> r_3248_complex [cytoplasm]

4576. r_3249_complex_formation
   YDR503C_folding [cell envelope] -> r_3249_complex [cytoplasm]

4577. r_3250_complex_formation
   YDR503C_folding [cell envelope] -> r_3250_complex [cytoplasm]

4578. r_3251_complex_formation
   YDR503C_folding [cell envelope] -> r_3251_complex [cytoplasm]

4579. Importing YDR508C into m
   YDR508C_peptide [cytoplasm] -> YDR508C_peptide [mitochondrion]

4580. export YDR508C subunit from m
   YDR508C_subunit [mitochondrion] -> YDR508C_subunit [cytoplasm]

4581. YDR513W Signal peptidase
   H2O [cytoplasm] + YDR513W_translocate_3 [cytoplasm] -> YDR513W [endoplasmic reticulum] + YDR513W_sp [endoplasmic reticulum]

4582. YDR513W_export sp to cytosol
   YDR513W_sp [endoplasmic reticulum] -> YDR513W_sp [cytoplasm]

4583. YDR513W_DSB_Survaliancecplx formation of misfoled protein_Yos9p_Hrd1p_Hrd3p
   8 Ubiquitin_for_Transfer [cytoplasm] + YDR513W_DSB_misf_G5 [endoplasmic reticulum] -> 8 Ubiquitin [cytoplasm] + YDR513W_DSB_misf_G6 [cytoplasm]

4584. YDR513W_DSB_COPII_common_ERGLA_Sec12p_Sar1p_Sec23p_Sec24p_Erv29p COPII formation
   YDR513W_DSB_COP_coated [endoplasmic reticulum] -> YDR513W_DSB_COP_coated [cytoplasm]

4585. YDR513W_DSB_COPII_common_ERGLA_Ypt1p_Uso1p_bug1p_Bet3p_Bet5p_Trs20p_Trs23p_Trs31p_Trs33p COPII fusion
   H2O [cytoplasm] + GTP [cytoplasm] + YDR513W_DSB_COP_coated [cytoplasm] -> H+ [cytoplasm] + phosphate [cytoplasm] + GDP [cytoplasm] + YDR513W_DSB [Golgi]

4586. YDR513W DSB mature transportFromGolgiToOthercompartment
   YDR513W_DSB_mature [Golgi] -> YDR513W_folding [cytoplasm]

4587. Importing YDR529C into m
   YDR529C_peptide [cytoplasm] -> YDR529C_peptide [mitochondrion]

4588. export YDR529C subunit from m
   YDR529C_subunit [mitochondrion] -> YDR529C_subunit [cytoplasm]

4589. Importing YDR530C into n
   YDR530C_peptide [cytoplasm] -> YDR530C_peptide [nucleus]

4590. export YDR530C subunit from n
   YDR530C_subunit [nucleus] -> YDR530C_subunit [cytoplasm]

4591. YDR536W_Post_translation_PSTA_sec_BIP_NEFS_complex
   14 H2O [cytoplasm] + 14 ATP [cytoplasm] + YDR536W_translocate_3 [cytoplasm] -> 14 H+ [cytoplasm] + 14 phosphate [cytoplasm] + 14 ADP [cytoplasm] + YDR536W [endoplasmic reticulum]

4592. YDR536W_M9_Survaliancecplx formation of misfoled protein_Yos9p_Hrd1p_Hrd3p
   8 Ubiquitin_for_Transfer [cytoplasm] + YDR536W_M9_misf_G5 [endoplasmic reticulum] -> 8 Ubiquitin [cytoplasm] + YDR536W_M9_misf_G6 [cytoplasm]

4593. YDR536W M9 ERAD sec Dsk2p Rad23p Png1p Uba1p complex
   YDR536W_M9_misf_G6 [cytoplasm] -> 4 N-acetyl-alpha-D-glucosamine 1-phosphate [cytoplasm] + 14 D-mannose [endoplasmic reticulum] + YDR536W_misfolding [cytoplasm]

4594. YDR536W_M8_COPII_common_ERGLA_Sec12p_Sar1p_Sec23p_Sec24p_Erv29p COPII formation
   YDR536W_M8_COP_coated [endoplasmic reticulum] -> YDR536W_M8_COP_coated [cytoplasm]

4595. YDR536W_M8_COPII_common_ERGLA_Ypt1p_Uso1p_bug1p_Bet3p_Bet5p_Trs20p_Trs23p_Trs31p_Trs33p COPII fusion
   H2O [cytoplasm] + GTP [cytoplasm] + YDR536W_M8_COP_coated [cytoplasm] -> H+ [cytoplasm] + phosphate [cytoplasm] + GDP [cytoplasm] + YDR536W_M8 [Golgi]

4596. YDR536W M8 GNG G4 mature LDSV Arf1p Sec3p Sec5p Sec6p Sec8p Sec10p Sec15p Exo70p Exo84p Sec4p Chc1p Clc1p
   H2O [cytoplasm] + GTP [cytoplasm] + YDR536W_M8_GNG_G4_mature [Golgi] -> H+ [cytoplasm] + phosphate [cytoplasm] + GDP [cytoplasm] + YDR536W_folding [cell envelope]

4597. r_1135_1_complex_formation
   YDR536W_folding [cell envelope] -> r_1135_1_complex [cytoplasm]

4598. r_1166_6_complex_formation
   YDR536W_folding [cell envelope] -> r_1166_6_complex [cytoplasm]

4599. r_1171_1_complex_formation
   YDR536W_folding [cell envelope] -> r_1171_1_complex [cytoplasm]

4600. Importing YDR538W into m
   YDR538W_peptide [cytoplasm] -> YDR538W_peptide [mitochondrion]

4601. export YDR538W subunit from m
   YDR538W_subunit [mitochondrion] -> YDR538W_subunit [cytoplasm]

4602. YEL004W Signal peptidase
   H2O [cytoplasm] + YEL004W_translocate_3 [cytoplasm] -> YEL004W [endoplasmic reticulum] + YEL004W_sp [endoplasmic reticulum]

4603. YEL004W_export sp to cytosol
   YEL004W_sp [endoplasmic reticulum] -> YEL004W_sp [cytoplasm]

4604. YEL004W_ERADM_sec_Sbh1p_Sss1p_Ssh1p_Cdc48p_Ubx2p_Ufd1p_Npl4p_complex
   8 Ubiquitin_for_Transfer [cytoplasm] + YEL004W_misf_G5 [endoplasmic reticulum] -> 8 Ubiquitin [cytoplasm] + YEL004W_misf_G6 [cytoplasm]

4605. YEL004W_COPII_common_ERGLA_Sec12p_Sar1p_Sec23p_Sec24p_Erv29p COPII formation
   YEL004W_COP_coated [endoplasmic reticulum] -> YEL004W_COP_coated [cytoplasm]

4606. YEL004W_COPII_common_ERGLA_Ypt1p_Uso1p_bug1p_Bet3p_Bet5p_Trs20p_Trs23p_Trs31p_Trs33p COPII fusion
   H2O [cytoplasm] + GTP [cytoplasm] + YEL004W_COP_coated [cytoplasm] -> H+ [cytoplasm] + phosphate [cytoplasm] + GDP [cytoplasm] + YEL004W [Golgi]

4607. YEL004W mature GLER COPI formation Arf1p Gea1p Gea2p Rer1p Erd2p Cop1p Sec26p Sec27p Sec21p Ret2p Sec28p Ret3p
   2 H2O [cytoplasm] + 2 GTP [cytoplasm] + YEL004W_mature [Golgi] -> 2 H+ [cytoplasm] + 2 phosphate [cytoplasm] + 2 GDP [cytoplasm] + YEL004W_mature_COPI_G1 [cytoplasm]

4608. YEL004W mature GLER COPI uncoating and fission Rer1p Ret2p Cop1p Sec27p Sec21p Bet1p
   YEL004W_mature_COPI_G1 [cytoplasm] -> YEL004W_mature [endoplasmic reticulum]

4609. Importing YEL006W into m
   YEL006W_peptide [cytoplasm] -> YEL006W_peptide [mitochondrion]

4610. export YEL006W subunit from m
   YEL006W_subunit [mitochondrion] -> YEL006W_subunit [cytoplasm]

4611. YEL017C_A Signal peptidase
   H2O [cytoplasm] + YEL017C_A_translocate_3 [cytoplasm] -> YEL017C_A [endoplasmic reticulum] + YEL017C_A_sp [endoplasmic reticulum]

4612. YEL017C_A_export sp to cytosol
   YEL017C_A_sp [endoplasmic reticulum] -> YEL017C_A_sp [cytoplasm]

4613. YEL017C_A_Survaliancecplx formation of misfoled protein_Yos9p_Hrd1p_Hrd3p
   8 Ubiquitin_for_Transfer [cytoplasm] + YEL017C_A_misf_G5 [endoplasmic reticulum] -> 8 Ubiquitin [cytoplasm] + YEL017C_A_misf_G6 [cytoplasm]

4614. YEL017C_A_COPII_common_ERGLA_Sec12p_Sar1p_Sec23p_Sec24p_Erv29p COPII formation
   YEL017C_A_COP_coated [endoplasmic reticulum] -> YEL017C_A_COP_coated [cytoplasm]

4615. YEL017C_A_COPII_common_ERGLA_Ypt1p_Uso1p_bug1p_Bet3p_Bet5p_Trs20p_Trs23p_Trs31p_Trs33p COPII fusion
   H2O [cytoplasm] + GTP [cytoplasm] + YEL017C_A_COP_coated [cytoplasm] -> H+ [cytoplasm] + phosphate [cytoplasm] + GDP [cytoplasm] + YEL017C_A [Golgi]

4616. YEL017C A mature LDSV Arf1p Sec3p Sec5p Sec6p Sec8p Sec10p Sec15p Exo70p Exo84p Sec4p Chc1p Clc1p
   H2O [cytoplasm] + GTP [cytoplasm] + YEL017C_A_mature [Golgi] -> H+ [cytoplasm] + phosphate [cytoplasm] + GDP [cytoplasm] + YEL017C_A_folding [cell envelope]

4617. YEL024W_Post_translation_PSTA_sec_BIP_NEFS_complex
   5 H2O [cytoplasm] + 5 ATP [cytoplasm] + YEL024W_translocate_3 [cytoplasm] -> 5 H+ [cytoplasm] + 5 phosphate [cytoplasm] + 5 ADP [cytoplasm] + YEL024W [endoplasmic reticulum]